Thiamine metabolism in Gardnerella vaginalis JCP7276
Subsystem of 1261058.4 (emmamglass/bacterialvaginosis_interactions), a genome-scale metabolic model of Gardnerella vaginalis JCP7276. It holds 8 reactions and 7 genes.
The model file names no subsystems; reactions are grouped by the subsystem or pathway that their identifiers have in BiGG, VMH, KEGG or MetaCyc, so a group may be only a fragment of its pathway.
Gene identifiers with a prefix, such as gvg:HMPREF0421_20554, appear to be sequence matches in KEGG and can belong to other species.

1. Hydroxyethylthiazole Kinase (rxn31983_c), EC 2.7.1.50
   4-Methyl-5--2-hydroxyethyl-thiazole + ATP <-> 4-Methyl-5--2-phosphoethyl-thiazole + ADP + H+  (cytosol)
   Genes: gvg:HMPREF0421_20554 or gvh:HMPREF9231_0090

2. glycine oxidase (rxn07295_c), EC 1.4.3.19
   Glycine -> Iminoglycine + 2 H+  (cytosol)
   Genes: gva:HMPREF0424_1286

3. Thiamin Hydrolase (rxn32104_c), EC 3.5.99.2
   Toxopyrimidine + 4-Methyl-5--2-hydroxyethyl-thiazole -> H2O + Thiamin  (cytosol)
   Genes: gvg:HMPREF0421_21010

4. Thiamine Pyrophosphokinase (rxn32226_c), EC 2.7.6.2
   Thiamin + ATP <-> TPP + AMP + H+  (cytosol)
   Genes: gvg:HMPREF0421_21167

5. Thiamin Diphosphate Phosphohydrolase (rxn31790_c), EC 3.6.1.15
   H2O + TPP <-> Phosphate + H+ + Thiamine phosphate  (cytosol)
   Genes: psuu:Psuf_007680

6. Rxnqt-4191.D (rxn33098_c), EC 3.1.3.-, 3.1.3.100, 3.1.3.2
   Thiamine phosphate + H2O -> Phosphate + H+ + Thiamin  (cytosol)
   Genes: psuu:Psuf_007680

7. Hydroxymethylpyrimidine Kinase (Phosphorylating) (rxn28046_c), EC 2.7.1.49
   ATP + Toxopyrimidine <-> ADP + H+ + 4-Amino-5-phosphomethyl-2-methylpyrimidine  (cytosol)
   Genes: gvg:HMPREF0421_20209

8. Hydroxymethylpyrimidine Phosphokinase (rxn28109_c), EC 2.7.4.7
   4-Amino-5-phosphomethyl-2-methylpyrimidine + ATP <-> 4-Amino-2-methyl-5-diphosphomethylpyrimidine + ADP  (cytosol)
   Genes: gvg:HMPREF0421_20209